A KEGG organism pathway
Organism: Dietzia sp. oral taxon 368 (Prokaryotes > Bacteria > Actinomycetota > Dietzia) (part 4 of 7)
Derived from the reference map by orthology, which does not show that the pathway is active here.

Reaction sequence 52
10) Protoporphyrin <=> Heme. Protoporphyrin + Fe2+ <=> Heme + 2 H+ (R00310, EC 4.98.1.1). Catalysed by protoporphyrin/coproporphyrin ferrochelatase: C3V38_13865.

Reaction sequence 53 (genes listed for only part of it)
1) GTP <=> 2,5-Diamino-6-(5-phospho-D-ribosylamino)pyrimidin-4(3H)-one. GTP + 4 H2O <=> Formate + 2,5-Diamino-6-(5-phospho-D-ribosylamino)pyrimidin-4(3H)-one + 2 Orthophosphate (R00425, EC 3.5.4.25). Catalysed by 3,4-dihydroxy 2-butanone 4-phosphate synthase / GTP cyclohydrolase II: C3V38_14140.
2) 2,5-Diamino-6-(5-phospho-D-ribosylamino)pyrimidin-4(3H)-one <=> 5-Amino-6-(5'-phosphoribosylamino)uracil. 2,5-Diamino-6-(5-phospho-D-ribosylamino)pyrimidin-4(3H)-one + H2O <=> 5-Amino-6-(5'-phosphoribosylamino)uracil + Ammonia (R03459, EC 3.5.4.26). Catalysed by diaminohydroxyphosphoribosylaminopyrimidine deaminase / 5-amino-6-(5-phosphoribosylamino)uracil reductase: ribD (C3V38_14150).
3) 5-Amino-6-(5'-phosphoribosylamino)uracil <=> 5-Amino-6-(5'-phospho-D-ribitylamino)uracil. 5-Amino-6-(5'-phospho-D-ribitylamino)uracil + NADP+ <=> 5-Amino-6-(5'-phosphoribosylamino)uracil + NADPH + H+ (R03458, EC 1.1.1.193). Catalysed by diaminohydroxyphosphoribosylaminopyrimidine deaminase / 5-amino-6-(5-phosphoribosylamino)uracil reductase: ribD.
4) 5-Amino-6-(5'-phospho-D-ribitylamino)uracil <=> 5-Amino-6-(1-D-ribitylamino)uracil. Reaction R07280. No gene is listed for this step.
5) New starting compound: D-Ribulose 5-phosphate <=> L-3,4-Dihydroxybutan-2-one 4-phosphate. D-Ribulose 5-phosphate <=> L-3,4-Dihydroxybutan-2-one 4-phosphate + Formate (R07281, EC 4.1.99.12). Catalysed by 3,4-dihydroxy 2-butanone 4-phosphate synthase / GTP cyclohydrolase II: C3V38_14140.
6) 5-Amino-6-(1-D-ribitylamino)uracil + L-3,4-Dihydroxybutan-2-one 4-phosphate <=> 6,7-Dimethyl-8-(D-ribityl)lumazine. 5-Amino-6-(1-D-ribitylamino)uracil + L-3,4-Dihydroxybutan-2-one 4-phosphate <=> 6,7-Dimethyl-8-(D-ribityl)lumazine + 2 H2O + Orthophosphate (R04457, EC 2.5.1.78). Catalysed by 6,7-dimethyl-8-ribityllumazine synthase: C3V38_14135.
7) 6,7-Dimethyl-8-(D-ribityl)lumazine <=> Riboflavin. 2 6,7-Dimethyl-8-(D-ribityl)lumazine <=> Riboflavin + 5-Amino-6-(1-D-ribitylamino)uracil (R00066, EC 2.5.1.9). Catalysed by riboflavin synthase: C3V38_14145.
8) Riboflavin <=> FMN. ATP + Riboflavin <=> ADP + FMN (R00549, EC 2.7.1.26). Catalysed by riboflavin kinase / FMN adenylyltransferase: C3V38_14765.
9) FMN <=> FAD. ATP + FMN <=> Diphosphate + FAD (R00161, EC 2.7.7.2). Catalysed by riboflavin kinase / FMN adenylyltransferase: C3V38_14765.

Reaction sequence 54 (genes listed for only part of it)
1) Chorismate <=> Isochorismate (R01717, EC 5.4.4.2). Catalysed by isochorismate synthase: C3V38_15260.
2) Isochorismate <=> 2-Succinyl-5-enolpyruvyl-6-hydroxy-3-cyclohexene-1-carboxylate. Isochorismate + 2-Oxoglutarate <=> 2-Succinyl-5-enolpyruvyl-6-hydroxy-3-cyclohexene-1-carboxylate + CO2 (R08165, EC 2.2.1.9). Catalysed by 2-succinyl-5-enolpyruvyl-6-hydroxy-3-cyclohexene-1-carboxylate synthase: C3V38_02100.
3) 2-Succinyl-5-enolpyruvyl-6-hydroxy-3-cyclohexene-1-carboxylate <=> (1R,6R)-6-Hydroxy-2-succinylcyclohexa-2,4-diene-1-carboxylate. Reaction R08166. No gene is listed for this step.
4) (1R,6R)-6-Hydroxy-2-succinylcyclohexa-2,4-diene-1-carboxylate <=> 2-Succinylbenzoate. 2-Succinylbenzoate + H2O <=> (1R,6R)-6-Hydroxy-2-succinylcyclohexa-2,4-diene-1-carboxylate (R04031, EC 4.2.1.113). Catalysed by o-succinylbenzoate synthase: C3V38_02135.
5) 2-Succinylbenzoate <=> 2-Succinylbenzoyl-CoA. ATP + 2-Succinylbenzoate + CoA <=> AMP + Diphosphate + 2-Succinylbenzoyl-CoA (R04030, EC 6.2.1.26). Catalysed by o-succinylbenzoate---CoA ligase: C3V38_02145.
6) 2-Succinylbenzoyl-CoA <=> 1,4-Dihydroxy-2-naphthoyl-CoA. 2-Succinylbenzoyl-CoA <=> 1,4-Dihydroxy-2-naphthoyl-CoA + H2O (R07263, EC 4.1.3.36). Catalysed by naphthoate synthase: C3V38_02140.
7) 1,4-Dihydroxy-2-naphthoyl-CoA <=> 1,4-Dihydroxy-2-naphthoate. 1,4-Dihydroxy-2-naphthoyl-CoA + H2O <=> 1,4-Dihydroxy-2-naphthoate + CoA (R07262, EC 3.1.2.28). Catalysed by 1,4-dihydroxy-2-naphthoyl-CoA hydrolase: C3V38_13345, C3V38_13605.
8) 1,4-Dihydroxy-2-naphthoate + all-trans-Polyprenyl diphosphate <=> Demethylmenaquinol. all-trans-Polyprenyl diphosphate + 1,4-Dihydroxy-2-naphthoate <=> Demethylmenaquinol + Diphosphate + CO2 (R10757, EC 2.5.1.74). Catalysed by 1,4-dihydroxy-2-naphthoate polyprenyltransferase: C3V38_02150.
9) Demethylmenaquinol <=> Menaquinol. Demethylmenaquinol + S-Adenosyl-L-methionine <=> Menaquinol + S-Adenosyl-L-homocysteine (R09736, EC 2.1.1.163). Catalysed by demethylmenaquinone methyltransferase / 2-methoxy-6-polyprenyl-1,4-benzoquinol methylase: C3V38_02085.

Reaction sequence 55 (genes listed for only part of it)
1) Cob(II)yrinate a,c diamide <=> Adenosyl cobyrinate a,c diamide. 2 ATP + 2 Cob(II)yrinate a,c diamide + [Reduced NADPH---hemoprotein reductase] <=> 2 Triphosphate + 2 Adenosyl cobyrinate a,c diamide + [Oxidized NADPH---hemoprotein reductase] (R12184, EC 2.5.1.17). Catalysed by cob(I)alamin adenosyltransferase: C3V38_09875; cob(I)alamin adenosyltransferase: cobO (C3V38_05675).
2) Adenosyl cobyrinate a,c diamide <=> Adenosyl cobyrinate hexaamide. Adenosyl cobyrinate a,c diamide + 4 L-Glutamine + 4 ATP + 4 H2O <=> Adenosyl cobyrinate hexaamide + 4 L-Glutamate + 4 Orthophosphate + 4 ADP (R05225, EC 6.3.5.10). Catalysed by adenosylcobyric acid synthase: C3V38_05695.
3) Adenosyl cobyrinate hexaamide <=> Adenosyl cobinamide. ATP + Adenosyl cobyrinate hexaamide + (R)-1-Aminopropan-2-ol <=> ADP + Orthophosphate + Adenosyl cobinamide (R07302, EC 6.3.1.10). Catalysed by adenosylcobinamide-phosphate synthase: C3V38_11780.
4) Adenosyl cobinamide <=> Adenosyl cobinamide phosphate. Reaction R05221 or R06558. No gene is listed for this step.
  Alternative to steps 3-4: Adenosyl cobyrinate hexaamide <=> Adenosyl cobinamide phosphate. Adenosyl cobyrinate hexaamide + D-1-Aminopropan-2-ol O-phosphate + ATP <=> Adenosyl cobinamide phosphate + ADP + Orthophosphate (R06529, EC 6.3.1.10). Catalysed by adenosylcobinamide-phosphate synthase: C3V38_11780.
5) Adenosyl cobinamide phosphate <=> Adenosine-GDP-cobinamide. Reaction R05222. No gene is listed for this step.
6) New starting compound: Dimethylbenzimidazole <=> N1-(5-Phospho-alpha-D-ribosyl)-5,6-dimethylbenzimidazole. Nicotinate D-ribonucleotide + Dimethylbenzimidazole <=> Nicotinate + N1-(5-Phospho-alpha-D-ribosyl)-5,6-dimethylbenzimidazole + H+ (R04148, EC 2.4.2.21). Catalysed by nicotinate-nucleotide--dimethylbenzimidazole phosphoribosyltransferase: cobT (C3V38_11945).
7) N1-(5-Phospho-alpha-D-ribosyl)-5,6-dimethylbenzimidazole <=> alpha-Ribazole. N1-(5-Phospho-alpha-D-ribosyl)-5,6-dimethylbenzimidazole + H2O <=> alpha-Ribazole + Orthophosphate (R04594, EC 3.1.3.73). Catalysed by ribonuclease H / adenosylcobalamin/alpha-ribazole phosphatase: C3V38_11820.
8) Adenosine-GDP-cobinamide + alpha-Ribazole <=> Cobamide coenzyme. Cobamide coenzyme + GMP <=> Adenosine-GDP-cobinamide + alpha-Ribazole (R05223, EC 2.7.8.26). Catalysed by adenosylcobinamide-GDP ribazoletransferase: C3V38_11940.

Reaction sequence 56 (genes listed for only part of it)
1) Phosphoenolpyruvate + D-Erythrose 4-phosphate <=> 2-Dehydro-3-deoxy-D-arabino-heptonate 7-phosphate. Phosphoenolpyruvate + D-Erythrose 4-phosphate + H2O <=> 2-Dehydro-3-deoxy-D-arabino-heptonate 7-phosphate + Orthophosphate (R01826, EC 2.5.1.54). Catalysed by 3-deoxy-7-phosphoheptulonate synthase: C3V38_00430, C3V38_12080.
2) 2-Dehydro-3-deoxy-D-arabino-heptonate 7-phosphate <=> 3-Dehydroquinate. 2-Dehydro-3-deoxy-D-arabino-heptonate 7-phosphate <=> 3-Dehydroquinate + Orthophosphate (R03083, EC 4.2.3.4). Catalysed by 3-dehydroquinate synthase: C3V38_14260.
3) 3-Dehydroquinate <=> 3-Dehydroshikimate. 3-Dehydroquinate <=> 3-Dehydroshikimate + H2O (R03084, EC 4.2.1.10). Catalysed by 3-dehydroquinate dehydratase I: aroD (C3V38_04645).
4) 3-Dehydroshikimate <=> Shikimate. Reaction R02413. No gene is listed for this step.
5) Shikimate <=> Shikimate 3-phosphate. ATP + Shikimate <=> ADP + Shikimate 3-phosphate (R02412, EC 2.7.1.71). Catalysed by shikimate kinase: C3V38_14265.
6) Shikimate 3-phosphate <=> 5-O-(1-Carboxyvinyl)-3-phosphoshikimate. Phosphoenolpyruvate + Shikimate 3-phosphate <=> Orthophosphate + 5-O-(1-Carboxyvinyl)-3-phosphoshikimate (R03460, EC 2.5.1.19). Catalysed by 3-phosphoshikimate 1-carboxyvinyltransferase: aroA (C3V38_10745).
7) 5-O-(1-Carboxyvinyl)-3-phosphoshikimate <=> Chorismate. 5-O-(1-Carboxyvinyl)-3-phosphoshikimate <=> Chorismate + Orthophosphate (R01714, EC 4.2.3.5). Catalysed by chorismate synthase: C3V38_14270.

Reaction sequence 57
1) Chorismate <=> Anthranilate. Chorismate + Ammonia <=> Anthranilate + Pyruvate + H2O (R00985, EC 4.1.3.27). Catalysed by anthranilate synthase component I: C3V38_12610. Alternatively: Chorismate + L-Glutamine <=> Anthranilate + Pyruvate + L-Glutamate (R00986, EC 4.1.3.27). Catalysed by anthranilate synthase component I: C3V38_12610.
2) Anthranilate <=> N-(5-Phospho-D-ribosyl)anthranilate. N-(5-Phospho-D-ribosyl)anthranilate + Diphosphate <=> Anthranilate + 5-Phospho-alpha-D-ribose 1-diphosphate (R01073, EC 2.4.2.18). Catalysed by anthranilate phosphoribosyltransferase: trpD (C3V38_12025).
3) N-(5-Phospho-D-ribosyl)anthranilate <=> 1-(2-Carboxyphenylamino)-1-deoxy-D-ribulose 5-phosphate (R03509, EC 5.3.1.24). Catalysed by phosphoribosyl isomerase A: C3V38_12585.
4) 1-(2-Carboxyphenylamino)-1-deoxy-D-ribulose 5-phosphate <=> Indoleglycerol phosphate. 1-(2-Carboxyphenylamino)-1-deoxy-D-ribulose 5-phosphate <=> Indoleglycerol phosphate + CO2 + H2O (R03508, EC 4.1.1.48). Catalysed by indole-3-glycerol phosphate synthase: C3V38_12620.
5) Indoleglycerol phosphate <=> L-Tryptophan. L-Serine + Indoleglycerol phosphate <=> L-Tryptophan + D-Glyceraldehyde 3-phosphate + H2O (R02722, EC 4.2.1.20). Catalysed by tryptophan synthase alpha chain: C3V38_12630; tryptophan synthase beta chain: trpB (C3V38_12625); tryptophan synthase beta chain: C3V38_06570.

Reaction sequence 58
1) L-Glutamine <=> Carbamoyl phosphate. 2 ATP + L-Glutamine + HCO3- + H2O <=> 2 ADP + Orthophosphate + L-Glutamate + Carbamoyl phosphate (R00575, EC 6.3.5.5). Catalysed by carbamoyl-phosphate synthase large subunit: carB (C3V38_14215); carbamoyl-phosphate synthase small subunit: C3V38_14220.
2) Carbamoyl phosphate <=> N-Carbamoyl-L-aspartate. Carbamoyl phosphate + L-Aspartate <=> Orthophosphate + N-Carbamoyl-L-aspartate (R01397, EC 2.1.3.2). Catalysed by aspartate carbamoyltransferase catalytic subunit: C3V38_14235.
3) N-Carbamoyl-L-aspartate <=> (S)-Dihydroorotate. (S)-Dihydroorotate + H2O <=> N-Carbamoyl-L-aspartate (R01993, EC 3.5.2.3). Catalysed by dihydroorotase: C3V38_14230.
4) (S)-Dihydroorotate <=> Orotate. (S)-Dihydroorotate + Quinone <=> Orotate + Hydroquinone (R01868, EC 1.3.5.2). Catalysed by dihydroorotate dehydrogenase: C3V38_13790.
5) Orotate + 5-Phospho-alpha-D-ribose 1-diphosphate <=> Orotidine 5'-phosphate. Orotidine 5'-phosphate + Diphosphate <=> Orotate + 5-Phospho-alpha-D-ribose 1-diphosphate (R01870, EC 2.4.2.10). Catalysed by orotate phosphoribosyltransferase: C3V38_03730.
6) Orotidine 5'-phosphate <=> UMP. Orotidine 5'-phosphate <=> UMP + CO2 (R00965, EC 4.1.1.23). Catalysed by orotidine-5'-phosphate decarboxylase: pyrF (C3V38_14210).

Reaction sequence 59
1) 5-Amino-6-(1-D-ribitylamino)uracil <=> 5-Amino-5-(4-hydroxybenzyl)-6-(D-ribitylimino)-5,6-dihydrouracil. 5-Amino-6-(1-D-ribitylamino)uracil + L-Tyrosine + S-Adenosyl-L-methionine <=> 5-Amino-5-(4-hydroxybenzyl)-6-(D-ribitylimino)-5,6-dihydrouracil + Iminoglycine + L-Methionine + 5'-Deoxyadenosine (R12161, EC 2.5.1.147). Catalysed by FO synthase: fbiC (C3V38_15800).
2) 5-Amino-5-(4-hydroxybenzyl)-6-(D-ribitylimino)-5,6-dihydrouracil <=> 7,8-Didemethyl-8-hydroxy-5-deazariboflavin. 5-Amino-5-(4-hydroxybenzyl)-6-(D-ribitylimino)-5,6-dihydrouracil + S-Adenosyl-L-methionine <=> 7,8-Didemethyl-8-hydroxy-5-deazariboflavin + Ammonia + L-Methionine + 5'-Deoxyadenosine (R12162, EC 4.3.1.32). Catalysed by FO synthase: fbiC.
3) New starting compound: (2S)-2-Phospholactate <=> (2S)-Lactyl-2-diphospho-5'-guanosine. (2S)-2-Phospholactate + GTP <=> (2S)-Lactyl-2-diphospho-5'-guanosine + Diphosphate (R09397, EC 2.7.7.68). Catalysed by 2-phospho-L-lactate/phosphoenolpyruvate guanylyltransferase: cofC (C3V38_15185).
4) (2S)-Lactyl-2-diphospho-5'-guanosine + 7,8-Didemethyl-8-hydroxy-5-deazariboflavin <=> Coenzyme F420-0. 7,8-Didemethyl-8-hydroxy-5-deazariboflavin + (2S)-Lactyl-2-diphospho-5'-guanosine <=> Coenzyme F420-0 + GMP (R09398, EC 2.7.8.28). Catalysed by LPPG:FO 2-phospho-L-lactate transferase: C3V38_10630.
5) Coenzyme F420-0 <=> Coenzyme F420-1. Coenzyme F420-0 + GTP + L-Glutamate <=> Coenzyme F420-1 + GDP + Orthophosphate (R09399, EC 6.3.2.31). Catalysed by dehydro coenzyme F420 reductase / coenzyme F420-0:L-glutamate ligase / coenzyme F420-1:gamma-L-glutamate ligase: C3V38_10625.
6) Coenzyme F420-1 <=> Coenzyme F420. Coenzyme F420-1 + GTP + L-Glutamate <=> Coenzyme F420 + GDP + Orthophosphate (R09400, EC 6.3.2.34). Catalysed by dehydro coenzyme F420 reductase / coenzyme F420-0:L-glutamate ligase / coenzyme F420-1:gamma-L-glutamate ligase: C3V38_10625.

Reaction sequence 60 (genes listed for only part of it)
1) Sulfur-carrier protein <=> Adenylyl-[sulfur-carrier protein]. Reaction R07459. No gene is listed for this step.
2) Adenylyl-[sulfur-carrier protein] <=> Thiocarboxy-[sulfur-carrier protein]. Reaction R07461. No gene is listed for this step.
3) New starting compound: Glycine <=> Iminoglycine. Glycine + Oxygen <=> Iminoglycine + Hydrogen peroxide (R07463, EC 1.4.3.19). Catalysed by glycine oxidase: thiO (C3V38_03495).
4) 1-Deoxy-D-xylulose 5-phosphate + Iminoglycine + Thiocarboxy-[sulfur-carrier protein] <=> 2-[(2R,5Z)-2-Carboxy-4-methylthiazol-5(2H)-ylidene]ethyl phosphate. 1-Deoxy-D-xylulose 5-phosphate + Iminoglycine + Thiocarboxy-[sulfur-carrier protein] <=> 2-[(2R,5Z)-2-Carboxy-4-methylthiazol-5(2H)-ylidene]ethyl phosphate + Sulfur-carrier protein + 2 H2O (R10247, EC 2.8.1.10). Catalysed by thiazole synthase: thiG (C3V38_03485).
5) 2-[(2R,5Z)-2-Carboxy-4-methylthiazol-5(2H)-ylidene]ethyl phosphate <=> 2-(2-Carboxy-4-methylthiazol-5-yl)ethyl phosphate. Reaction R09977. No gene is listed for this step.
6) New starting compound: Aminoimidazole ribotide <=> 4-Amino-2-methyl-5-(phosphooxymethyl)pyrimidine. Aminoimidazole ribotide + S-Adenosyl-L-methionine <=> 4-Amino-2-methyl-5-(phosphooxymethyl)pyrimidine + 5'-Deoxyadenosine + L-Methionine + Formate + CO (R03472, EC 4.1.99.17). Catalysed by phosphomethylpyrimidine synthase: C3V38_06895.
7) 4-Amino-2-methyl-5-(phosphooxymethyl)pyrimidine <=> 4-Amino-5-hydroxymethyl-2-methylpyrimidine diphosphate. Reaction R04509 (thiD), as in step 3 of reaction sequence 37.
8) 4-Amino-5-hydroxymethyl-2-methylpyrimidine diphosphate + 2-(2-Carboxy-4-methylthiazol-5-yl)ethyl phosphate <=> Thiamin monophosphate. 4-Amino-5-hydroxymethyl-2-methylpyrimidine diphosphate + 2-(2-Carboxy-4-methylthiazol-5-yl)ethyl phosphate <=> Thiamin monophosphate + Diphosphate + CO2 (R10712, EC 2.5.1.3). Catalysed by thiamine-phosphate pyrophosphorylase: C3V38_03500, C3V38_04960.
9) Thiamin monophosphate <=> Thiamin diphosphate. ATP + Thiamin monophosphate <=> ADP + Thiamin diphosphate (R00617, EC 2.7.4.16). Catalysed by thiamine-monophosphate kinase: thiL (C3V38_15165).

Reaction sequence 61 (genes listed for only part of it)
1) Oxaloacetate + Propanoyl-CoA <=> 2-Methylcitrate. Reaction R00931. No gene is listed for this step.
2) 2-Methylcitrate <=> 2-Methyl-trans-aconitate. Reaction R11263. No gene is listed for this step.
3) 2-Methyl-trans-aconitate <=> (Z)-But-2-ene-1,2,3-tricarboxylate. Reaction R11264. No gene is listed for this step.
4) (Z)-But-2-ene-1,2,3-tricarboxylate <=> (2S,3R)-3-Hydroxybutane-1,2,3-tricarboxylate. (2S,3R)-3-Hydroxybutane-1,2,3-tricarboxylate <=> (Z)-But-2-ene-1,2,3-tricarboxylate + H2O (R04425, EC 4.2.1.99). Catalysed by aconitate hydratase A / 2-methylisocitrate dehydratase: acnA.
5) (2S,3R)-3-Hydroxybutane-1,2,3-tricarboxylate <=> Succinate. (2S,3R)-3-Hydroxybutane-1,2,3-tricarboxylate <=> Pyruvate + Succinate (R00409, EC 4.1.3.30). Catalysed by isocitrate/methylisocitrate lyase: C3V38_03300.
6) Succinate <=> Fumarate. Reaction R02164 (C3V38_10465, C3V38_10460, sdhC, C3V38_10470), as in step 8 of reaction sequence 3.
7) Fumarate <=> (S)-Malate. Reaction R01082 (C3V38_00040, aspA), as in step 9 of reaction sequence 3.
8) (S)-Malate <=> Oxaloacetate. Reaction R00342 (C3V38_11370), as in step 10 of reaction sequence 3. Alternatively: Reaction R00361 (mqo), as in step 10 of reaction sequence 3.

Reaction sequence 62 (genes listed for only part of it)
1) D-Glucose 1-phosphate <=> ADP-glucose. ATP + D-Glucose 1-phosphate <=> Diphosphate + ADP-glucose (R00948, EC 2.7.7.27). Catalysed by glucose-1-phosphate adenylyltransferase: C3V38_00005, glgC (C3V38_15735).
2) ADP-glucose <=> Amylose. Reaction R02421. No gene is listed for this step.
3) Amylose <=> Starch (R02110, EC 2.4.1.18). Catalysed by 1,4-alpha-glucan branching enzyme: C3V38_15450.
4) Starch <=> Maltodextrin. Starch + n H2O <=> (n+1) Maltodextrin (R11261, EC 3.2.1.68). Catalysed by isoamylase: glgX (C3V38_12325).
5) Maltodextrin <=> 1-alpha-D-[(1->4)-alpha-D-Glucosyl](n-1)-alpha-D-glucopyranoside (R01824, EC 5.4.99.15). Catalysed by (1->4)-alpha-D-glucan 1-alpha-D-glucosylmutase: treY (C3V38_12320).
6) 1-alpha-D-[(1->4)-alpha-D-Glucosyl](n-1)-alpha-D-glucopyranoside <=> alpha,alpha-Trehalose. 1-alpha-D-[(1->4)-alpha-D-Glucosyl](n-1)-alpha-D-glucopyranoside + H2O <=> alpha,alpha-Trehalose + Maltodextrin (R11256, EC 3.2.1.141). Catalysed by maltooligosyltrehalose trehalohydrolase: treZ (C3V38_12290).

Reaction sequence 63 (genes listed for only part of it)
1) UMP <=> UDP. Reaction R00158. No gene is listed for this step.
2) UDP <=> UTP. ATP + UDP <=> ADP + UTP (R00156, EC 2.7.4.6). Catalysed by nucleoside-diphosphate kinase: C3V38_11390.
3) UTP <=> CTP. ATP + UTP + Ammonia <=> ADP + Orthophosphate + CTP (R00571, EC 6.3.4.2). Catalysed by CTP synthase: C3V38_13005. Alternatively: ATP + UTP + L-Glutamine + H2O <=> ADP + Orthophosphate + CTP + L-Glutamate (R00573, EC 6.3.4.2). Catalysed by CTP synthase: C3V38_13005.
4) CTP <=> CDP. ATP + CDP <=> ADP + CTP (R00570, EC 2.7.4.6). Catalysed by nucleoside-diphosphate kinase: C3V38_11390.

Reaction sequence 64 (genes listed for only part of it)
1) L-Leucine <=> 4-Methyl-2-oxopentanoate. L-Leucine + 2-Oxoglutarate <=> 4-Methyl-2-oxopentanoate + L-Glutamate (R01090, EC 2.6.1.42). Catalysed by branched-chain amino acid aminotransferase: C3V38_11935.
2) 4-Methyl-2-oxopentanoate + Enzyme N6-(lipoyl)lysine => [Dihydrolipoyllysine-residue (2-methylpropanoyl)transferase] S-(3-methylbutanoyl)dihydrolipoyllysine. Reaction R07601 then R07602. No gene is listed for this step.
3) [Dihydrolipoyllysine-residue (2-methylpropanoyl)transferase] S-(3-methylbutanoyl)dihydrolipoyllysine <=> 3-Methylbutanoyl-CoA + Enzyme N6-(dihydrolipoyl)lysine. Reaction R04097. No gene is listed for this step.
4) Enzyme N6-(dihydrolipoyl)lysine <=> Enzyme N6-(lipoyl)lysine. Reaction R07618 (lpdA), as in step 6 of reaction sequence 3.
5) From the product of step 3: 3-Methylbutanoyl-CoA <=> 3-Methylcrotonyl-CoA. 3-Methylbutanoyl-CoA + FAD <=> 3-Methylcrotonyl-CoA + FADH2 (R04095, EC 1.3.8.7). Catalysed by acyl-CoA dehydrogenase: C3V38_00370, C3V38_01715, C3V38_04390, C3V38_04515, C3V38_06070, C3V38_08715, C3V38_08720, C3V38_10915.
6) 3-Methylcrotonyl-CoA <=> 3-Methylglutaconyl-CoA. ATP + 3-Methylcrotonyl-CoA + HCO3- <=> ADP + Orthophosphate + 3-Methylglutaconyl-CoA (R04138, EC 6.4.1.4). Catalysed by 3-methylcrotonyl-CoA carboxylase alpha subunit: C3V38_01180; 3-methylcrotonyl-CoA carboxylase beta subunit: C3V38_01185.
7) 3-Methylglutaconyl-CoA <=> (S)-3-Hydroxy-3-methylglutaryl-CoA. Reaction R02085. No gene is listed for this step.
8) (S)-3-Hydroxy-3-methylglutaryl-CoA <=> Acetoacetate. Reaction R01360. No gene is listed for this step.

Reaction sequence 65 (genes listed for only part of it)
1) GTP <=> (8S)-3',8-Cyclo-7,8-dihydroguanosine 5'-triphosphate. GTP + S-Adenosyl-L-methionine + Reduced acceptor <=> (8S)-3',8-Cyclo-7,8-dihydroguanosine 5'-triphosphate + 5'-Deoxyadenosine + L-Methionine + Acceptor (R09394, EC 4.1.99.22). Catalysed by GTP 3',8-cyclase: C3V38_07235.
2) (8S)-3',8-Cyclo-7,8-dihydroguanosine 5'-triphosphate <=> Precursor Z. (8S)-3',8-Cyclo-7,8-dihydroguanosine 5'-triphosphate + H2O <=> Precursor Z + Diphosphate (R11372, EC 4.6.1.17). Catalysed by cyclic pyranopterin monophosphate synthase: C3V38_07175.
3) Precursor Z <=> Molybdopterin. Precursor Z + 2 Thiocarboxy-[sulfur-carrier protein] <=> Molybdopterin + 2 Sulfur-carrier protein (R09395, EC 2.8.1.12). Catalysed by molybdopterin synthase catalytic subunit: C3V38_07170.
4) Molybdopterin <=> Adenylated molybdopterin. Reaction R09726. No gene is listed for this step.
5) Adenylated molybdopterin <=> Molybdoenzyme molybdenum cofactor. Adenylated molybdopterin + Molybdate <=> Molybdoenzyme molybdenum cofactor + AMP + H2O (R09735, EC 2.10.1.1). Catalysed by molybdopterin molybdotransferase: C3V38_01055, C3V38_07225.

Reaction sequence 66
1) Chorismate <=> Prephenate (R01715, EC 5.4.99.5). Catalysed by chorismate mutase: C3V38_01280.
2) Prephenate <=> Phenylpyruvate. Prephenate <=> Phenylpyruvate + H2O + CO2 (R01373, EC 4.2.1.51). Catalysed by prephenate dehydratase: C3V38_07560.
3) Phenylpyruvate <=> L-Phenylalanine. L-Phenylalanine + 2-Oxoglutarate <=> Phenylpyruvate + L-Glutamate (R00694, EC 2.6.1.9). Catalysed by histidinol-phosphate aminotransferase: C3V38_07850, C3V38_11805, C3V38_12560.

Reaction sequence 67
1) Chorismate <=> Prephenate. Reaction R01715 (C3V38_01280), as in step 1 of reaction sequence 66.
2) Prephenate <=> 3-(4-Hydroxyphenyl)pyruvate. Prephenate + NAD+ <=> 3-(4-Hydroxyphenyl)pyruvate + CO2 + NADH + H+ (R01728, EC 1.3.1.12). Catalysed by prephenate dehydrogenase: C3V38_08045.
3) 3-(4-Hydroxyphenyl)pyruvate <=> L-Tyrosine. L-Tyrosine + 2-Oxoglutarate <=> 3-(4-Hydroxyphenyl)pyruvate + L-Glutamate (R00734, EC 2.6.1.9). Catalysed by histidinol-phosphate aminotransferase: C3V38_07850, C3V38_11805, C3V38_12560.

Reaction sequence 68 (genes listed for only part of it)
1) L-Glutamate <=> 4-Aminobutanoate. Reaction R00261. No gene is listed for this step.
2) 4-Aminobutanoate <=> Succinate semialdehyde. 4-Aminobutanoate + 2-Oxoglutarate <=> Succinate semialdehyde + L-Glutamate (R01648, EC 2.6.1.19). Catalysed by 4-aminobutyrate aminotransferase: C3V38_09120.
3) Succinate semialdehyde <=> Succinate. Succinate semialdehyde + NAD+ + H2O <=> Succinate + NADH + H+ (R00713, EC 1.2.1.16). Catalysed by succinate-semialdehyde dehydrogenase / glutarate-semialdehyde dehydrogenase: C3V38_01435, C3V38_06705, C3V38_07455, C3V38_09110. Alternatively: Succinate semialdehyde + NADP+ + H2O <=> Succinate + NADPH + H+ (R00714, EC 1.2.1.16, 1.2.1.79). Catalysed by succinate-semialdehyde dehydrogenase / glutarate-semialdehyde dehydrogenase: C3V38_01435, C3V38_06705, C3V38_07455, C3V38_09110.

Reaction sequence 69 (genes listed for only part of it)
1) L-Methionine <=> S-Adenosyl-L-methionine. Orthophosphate + Diphosphate + S-Adenosyl-L-methionine <=> ATP + L-Methionine + H2O (R00177, EC 2.5.1.6). Catalysed by S-adenosylmethionine synthetase: C3V38_14185.
2) S-Adenosyl-L-methionine <=> S-Adenosyl-L-homocysteine. S-Adenosyl-L-methionine + DNA cytosine <=> S-Adenosyl-L-homocysteine + 5-Methylcytosine in DNA (R04858, EC 2.1.1.37). Catalysed by DNA (cytosine-5)-methyltransferase 1: C3V38_08255.
3) S-Adenosyl-L-homocysteine <=> L-Homocysteine. S-Adenosyl-L-homocysteine + H2O <=> Adenosine + L-Homocysteine (R00192, EC 3.13.2.1). Catalysed by adenosylhomocysteinase: C3V38_10675.
4) L-Serine + L-Homocysteine <=> L-Cystathionine. Reaction R01290. No gene is listed for this step.

Reaction sequence 70 (genes listed for only part of it)
1) Tetrahydrofolate <=> 5,10-Methylenetetrahydrofolate. 5,10-Methylenetetrahydrofolate + Glycine + H2O <=> Tetrahydrofolate + L-Serine (R00945, EC 2.1.2.1). Catalysed by glycine hydroxymethyltransferase: C3V38_00405.
2) 5,10-Methylenetetrahydrofolate <=> 5,10-Methenyltetrahydrofolate. 5,10-Methylenetetrahydrofolate + NADP+ <=> 5,10-Methenyltetrahydrofolate + NADPH (R01220, EC 1.5.1.5). Catalysed by methylenetetrahydrofolate dehydrogenase (NADP+) / methenyltetrahydrofolate cyclohydrolase: C3V38_10360.
3) 5,10-Methenyltetrahydrofolate <=> 10-Formyltetrahydrofolate. 5,10-Methenyltetrahydrofolate + H2O <=> 10-Formyltetrahydrofolate + H+ (R01655, EC 3.5.4.9). Catalysed by methylenetetrahydrofolate dehydrogenase (NADP+) / methenyltetrahydrofolate cyclohydrolase: C3V38_10360.
4) 10-Formyltetrahydrofolate <=> Tetrahydrofolate. Reaction R00943. No gene is listed for this step.

Reaction sequence 71 (genes listed for only part of it)
1) Pyruvate <=> (R)-2-Methylmalate. Reaction R07399. No gene is listed for this step.
2) (R)-2-Methylmalate <=> 2-Methylmaleate. (R)-2-Methylmalate <=> 2-Methylmaleate + H2O (R03896, EC 4.2.1.35). Catalysed by 3-isopropylmalate/(R)-2-methylmalate dehydratase large subunit: leuC; 3-isopropylmalate/(R)-2-methylmalate dehydratase small subunit: leuD.
3) 2-Methylmaleate <=> D-erythro-3-Methylmalate. 2-Methylmaleate + H2O <=> D-erythro-3-Methylmalate (R03898, EC 4.2.1.35). Catalysed by 3-isopropylmalate/(R)-2-methylmalate dehydratase large subunit: leuC; 3-isopropylmalate/(R)-2-methylmalate dehydratase small subunit: leuD.
4) D-erythro-3-Methylmalate <=> 2-Oxobutanoate. 2-Oxobutanoate + CO2 + NADH + H+ <=> D-erythro-3-Methylmalate + NAD+ (R00994, EC 1.1.1.85). Catalysed by 3-isopropylmalate dehydrogenase: C3V38_15280.

Reaction sequence 72 (genes listed for only part of it)
1) GMP <=> Guanosine. GMP + H2O <=> Guanosine + Orthophosphate (R01227, EC 3.1.3.5). Catalysed by 5'-nucleotidase: C3V38_07845.
2) Guanosine <=> Guanine. Guanosine + Orthophosphate <=> Guanine + alpha-D-Ribose 1-phosphate (R02147, EC 2.4.2.1). Catalysed by purine-nucleoside phosphorylase: C3V38_10530; purine-nucleoside/S-methyl-5'-thioadenosine phosphorylase / adenosine deaminase: pgeF.
3) Guanine <=> Xanthine. Reaction R01676. No gene is listed for this step.
4) Xanthine <=> Urate. Reaction R02103 (C3V38_11525, C3V38_11520, C3V38_11515), as in step 1 of reaction sequence 20.

Reaction sequence 73
1) Nitrate <=> Nitrite. Nitrite + Acceptor + H2O <=> Nitrate + Reduced acceptor (R00798, EC 1.7.99.-). Catalysed by assimilatory nitrate reductase electron transfer subunit: C3V38_09985; assimilatory nitrate reductase catalytic subunit: C3V38_09980.
2) Nitrite <=> Ammonia. Ammonia + 3 NAD+ + 2 H2O <=> Nitrite + 3 NADH + 3 H+ (R00787, EC 1.7.1.15). Catalysed by nitrite reductase (NADH) large subunit: C3V38_10000; nitrite reductase (NADH) small subunit: nirD (C3V38_09995).

Reaction sequence 74 (genes listed for only part of it)
1) Catechol <=> cis,cis-Muconate. Reaction R00817. No gene is listed for this step.
2) cis,cis-Muconate <=> (S)-5-Oxo-2,5-dihydrofuran-2-acetate. Reaction R06989. No gene is listed for this step.
3) (S)-5-Oxo-2,5-dihydrofuran-2-acetate <=> 2-Oxo-2,3-dihydrofuran-5-acetate (R06990, EC 5.3.3.4). Catalysed by muconolactone D-isomerase: catC (C3V38_11350).
4) 2-Oxo-2,3-dihydrofuran-5-acetate <=> 3-Oxoadipate. 2-Oxo-2,3-dihydrofuran-5-acetate + H2O <=> 3-Oxoadipate (R02991, EC 3.1.1.24). Catalysed by 3-oxoadipate enol-lactonase: C3V38_04440, C3V38_04500, C3V38_04675.

Reaction sequence 75 (genes listed for only part of it)
1) Lycopene <=> gamma-Carotene (R05341, EC 5.5.1.19). Catalysed by lycopene beta-cyclase: C3V38_13985.
2) gamma-Carotene <=> beta-Carotene (R03824, EC 5.5.1.19). Catalysed by lycopene beta-cyclase: C3V38_13985.
3) beta-Carotene => beta-Cryptoxanthin. Reaction R07558. No gene is listed for this step.
4) beta-Cryptoxanthin => Zeaxanthin. Reaction R07559. No gene is listed for this step.

Further reactions
  3-Oxopropanoate <=> 3-Hydroxypropanoate. 3-Hydroxypropanoate + NADP+ <=> 3-Oxopropanoate + NADPH + H+ (R09289, EC 1.1.1.-). Catalysed by 3-hydroxypropanoate dehydrogenase: C3V38_03755.
  3-Hydroxypropionyl-CoA <=> Propenoyl-CoA. 3-Hydroxypropionyl-CoA <=> Propenoyl-CoA + H2O (R03045, EC 4.2.1.17). Catalysed by enoyl-CoA hydratase: C3V38_09860; 3-hydroxyacyl-CoA dehydrogenase / enoyl-CoA hydratase / 3-hydroxybutyryl-CoA epimerase: C3V38_09955.
  Long-chain trans-2-enoyl-[acyl-carrier protein] => Long-chain acyl-[acyl-carrier protein]. Long-chain acyl-[acyl-carrier protein] + NAD+ <=> Long-chain trans-2-enoyl-[acyl-carrier protein] + NADH + H+ (R13261, EC 1.3.1.118). Catalysed by meromycolic acid enoyl-[acyl-carrier protein] reductase: C3V38_13870.
  Very-long-chain 3-oxoacyl-[acyl-carrier protein] => Very-long-chain (3R)-3-hydroxyacyl-[acyl-carrier protein]. Very-long-chain (3R)-3-hydroxyacyl-[acyl-carrier protein] + NADP+ <=> Very-long-chain 3-oxoacyl-[acyl-carrier protein] + NADPH + H+ (R13263, EC 1.1.1.-). Catalysed by meromycolic acid 3-oxoacyl-[acyl-carrier protein] reductase: C3V38_13875.
  Very-long-chain trans-2-enoyl-[acyl-carrier protein] => Very-long-chain acyl-[acyl-carrier protein]. Very-long-chain acyl-[acyl-carrier protein] + NAD+ <=> Very-long-chain trans-2-enoyl-[acyl-carrier protein] + NADH + H+ (R13265, EC 1.3.1.118). Catalysed by meromycolic acid enoyl-[acyl-carrier protein] reductase: C3V38_13870.
  Ultra-long-chain mono-unsaturated 3-oxo-fatty acyl-[acyl-carrier protein] <=> Ultra-long-chain mono-unsaturated (3R)-3-hydroxyacyl-[acyl-carrier protein]. Ultra-long-chain mono-unsaturated (3R)-3-hydroxyacyl-[acyl-carrier protein] + NADP+ <=> Ultra-long-chain mono-unsaturated 3-oxo-fatty acyl-[acyl-carrier protein] + NADPH + H+ (R13267, EC 1.1.1.-). Catalysed by meromycolic acid 3-oxoacyl-[acyl-carrier protein] reductase: C3V38_13875.

The pathway described above: Metabolic pathways - Dietzia sp. oral taxon 368
KEGG pathway dit01100
